A KEGG organism pathway
Organism: Variovorax paradoxus EPS (Prokaryotes > Bacteria > Betaproteobacteria > Variovorax)
Derived from the reference map by orthology, which does not show that the pathway is active here.

[Genes]
* Varpa_4134: DNA mismatch repair protein MutS [K03555]
* Varpa_3976: DNA mismatch repair protein MutL [K03572]
* Varpa_0429: UvrD/REP helicase [K03657; EC 5.6.2.4]
* Varpa_1676: UvrD/REP helicase [K03657; EC 5.6.2.4]
* Varpa_0654: hypothetical protein [K03657; EC 5.6.2.4]
* Varpa_3261: Exodeoxyribonuclease I [K01141; EC 3.1.11.1]
* Varpa_3283: exodeoxyribonuclease VII, large subunit [K03601; EC 3.1.11.6]
* Varpa_1724: exodeoxyribonuclease VII, small subunit [K03602; EC 3.1.11.6]
* Varpa_1288: single-stranded-DNA-specific exonuclease RecJ [K07462; EC 3.1.-.-]
* Varpa_0398: single-strand binding protein [K03111]
* Varpa_3536: DNA polymerase III, alpha subunit [K02337; EC 2.7.7.7]
* Varpa_0002: DNA polymerase III, beta subunit [K02338; EC 2.7.7.7]
* Varpa_2505: DNA polymerase III, subunits gamma and tau [K02343; EC 2.7.7.7]
* Varpa_0448: DNA polymerase III, delta subunit [K02340; EC 2.7.7.7]
* Varpa_3102: DNA-directed DNA polymerase [K02341; EC 2.7.7.7]
* Varpa_3743: DNA polymerase III, epsilon subunit [K02342; EC 2.7.7.7]
* Varpa_2830: DNA polymerase III chi subunit HolC [K02339; EC 2.7.7.7]
* Varpa_3223: DNA ligase, NAD-dependent [K01972; EC 6.5.1.2]
* Varpa_4161: DNA adenine methylase [K06223; EC 2.1.1.72]

The pathway described above: Mismatch repair - Variovorax paradoxus EPS
KEGG pathway vpe03430
Class: Genetic Information Processing > Replication and repair
